A KEGG organism pathway
Organism: Poseidonibacter parvus (Prokaryotes > Bacteria > Campylobacterota > Poseidonibacter)
Derived from the reference map by orthology, which does not show that the pathway is active here.

Reaction sequence 1:
1) Nitrate => Nitrite. Nitrite + Acceptor + H2O <=> Nitrate + Reduced acceptor (R00798, EC 1.7.99.-). Catalysed by nitrate reductase (cytochrome): LPB137_02405; nitrate reductase (cytochrome), electron transfer subunit: LPB137_02390.
- Alternative to step 1: Nitrate => Nitrite. 2 Ferrocytochrome + Nitrate <=> 2 Ferricytochrome + Nitrite + H2O (R03071, EC 1.9.6.1). Catalysed by nitrate reductase (cytochrome): LPB137_02405.
2) Nitrite => Nitric oxide. Nitric oxide + H2O + Ferricytochrome c <=> Nitrite + Ferrocytochrome c + H+ (R00783, EC 1.7.2.1). Catalysed by nitrite reductase (NO-forming) / hydroxylamine reductase: LPB137_02505. Alternatively: Nitric oxide + H2O + Oxidized azurin <=> Nitrite + Reduced azurin + H+ (R00785, EC 1.7.2.1). Catalysed by nitrite reductase (NO-forming) / hydroxylamine reductase: LPB137_02505.
3) Nitric oxide => Nitrous oxide. 2 Nitric oxide + 2 Ferrocytochrome c + 2 H+ <=> Nitrous oxide + 2 Ferricytochrome c + H2O (R00294, EC 1.7.2.5). Catalysed by nitric oxide reductase subunit C: LPB137_02515; nitric oxide reductase subunit B: LPB137_02510.
4) Nitrous oxide => Nitrogen. Nitrogen + 2 Ferricytochrome c + H2O <=> Nitrous oxide + 2 Ferrocytochrome c + 2 H+ (R02804, EC 1.7.2.4). Catalysed by nitrous-oxide reductase: LPB137_10755.

Reaction sequence 2:
1) Nitrate => Nitrite. Nitrite + H2O + 2 Oxidized ferredoxin <=> Nitrate + 2 Reduced ferredoxin (R00791, EC 1.7.7.2). Catalysed by ferredoxin-nitrate reductase: LPB137_12735. Alternatively: Reaction R00798 (LPB137_02405, LPB137_02390), as in step 1 of reaction sequence 1.
2) Nitrite => Ammonia. Ammonia + 2 H2O + 6 Oxidized ferredoxin <=> Nitrite + 6 Reduced ferredoxin + 6 H+ (R00790, EC 1.7.7.1). Catalysed by ferredoxin-nitrite reductase: LPB137_12740. Alternatively: Ammonia + 3 NAD+ + 2 H2O <=> Nitrite + 3 NADH + 3 H+ (R00787, EC 1.7.1.4). Catalysed by nitrite reductase [NAD(P)H] small subunit: LPB137_12870; nitrite reductase [NAD(P)H] large subunit: LPB137_12865. Alternatively: Ammonia + 3 NADP+ + 2 H2O <=> Nitrite + 3 NADPH + 3 H+ (R00789, EC 1.7.1.4). Catalysed by nitrite reductase [NAD(P)H] small subunit: LPB137_12870; nitrite reductase [NAD(P)H] large subunit: LPB137_12865.

This pathway is Nitrogen cycle - Poseidonibacter parvus.
KEGG pathway alp01310
Class: Pathway map

Modules complete in this genome:
- Denitrification, nitrate => nitrogen (M00529)
- Assimilatory nitrate reduction, nitrate => ammonia (M00531)
